One subsystem of Cecum.out.p_ctg.gfa.seq.fa.len.circular.fa.152 (ParkinsonLab/ChickenGIT_modeling), a genome-scale metabolic model of an organism or community that the file does not name: 4 reactions and 1 gene.

1. Ethanol:NADP+ oxidoreductase, EC 1.1.1.2
   NADP + Ethanol <=> H+ + NADPH + Acetaldehyde  (cytosol)
   Genes: Cecum_out_p_ctg_gfa_seq_fa_len_circular__980662_979580

2. Glycerol:NADP+ oxidoreductase, EC 1.1.1.21, 1.1.1.139
   NADP + Glycerol <=> H+ + NADPH + D-Glyceraldehyde  (cytosol)
   Genes: Cecum_out_p_ctg_gfa_seq_fa_len_circular__980662_979580

3. indole-3-ethanol:NADP+ oxidoreductase, EC 1.1.1.2
   NADP + Tryptophol <=> H+ + NADPH + Indoleacetaldehyde  (cytosol)
   Genes: Cecum_out_p_ctg_gfa_seq_fa_len_circular__980662_979580

4. 6-Hydroxyhexanoate:NADP+ oxidoreductase, EC 1.1.1.2
   NADP + 6-Hydroxyhexanoate <=> H+ + NADPH + 6-Oxohexanoate  (cytosol)
   Genes: Cecum_out_p_ctg_gfa_seq_fa_len_circular__980662_979580

Subsystem: erythritol biosynthesis I